# De Novo Triacylglycerol Biosynthesis TG(10:0/15:0/22:0) (SMP0026870, PW027745)

Organism: Homo sapiens
Category: Metabolite Pathway / Metabolic

## Summary
A triglyceride (TG, triacylglycerol, TAG, or triacylglyceride) is an ester derived from glycerol and three fatty acids. Triglycerides are the main constituents of body fat in humans and other animals, as well as vegetable fat. They are also present in the blood to enable the bidirectional transference of adipose fat and blood glucose from the liver, and are a major component of human skin oils. (Wikipedia) De novo biosynthesis of triglycerides is also known as the phosphatidic acid pathway, and it is mainly associated with the liver and adipose tissue. All membrane-localized enzymes are coloured dark green in the image. First, dihydroxyacetone phosphate (or glycerone phosphate) from glycolysis is used by the cytosolic enzyme glycerol-3-phosphate dehydrogenase [NAD(+)] to synthesize sn-glycerol 3-phosphate. Second, the mitochondrial outer membrane enzyme glycerol-3-phosphate acyltransferase esterifies an acyl-group to the sn-1 position of sn-glycerol 3-phosphate to form 1-acyl-sn-glycerol 3-phosphate (lysophosphatidic acid or LPA). The next three steps are localized to the endoplasmic reticulum membrane. The enzyme 1-acyl-sn-glycerol-3-phosphate acyltransferase converts LPA into phosphatidic acid (1,2-diacyl-sn-glycerol 3-phosphate) by esterifying an acyl-group to the sn-2 position of the glycerol backbone. Next, magnesium-dependent phosphatidate phosphatase catalyzes the conversion of phosphatidic acid into diacylglycerol. Last, the enzyme diacylglycerol O-acyltransferase synthesizes triacylglycerol from diacylglycerol and a fatty acyl-CoA.

## Reactions and transport
1. NADH + Dihydroxyacetone phosphate + Hydrogen Ion => NAD + Glycerol 3-phosphate; enzyme: Glycerol-3-phosphate dehydrogenase [NAD(+)], cytoplasmic (GPD1)
2. Decanoyl-CoA + Glycerol 3-phosphate => Coenzyme A + LPA(10:0/0:0); enzyme: Glycerol-3-phosphate acyltransferase 1, mitochondrial (GPAM)
3. LPA(10:0/0:0) + Pentadecanoyl-CoA => Coenzyme A + PA(10:0/15:0); enzyme: 1-acyl-sn-glycerol-3-phosphate acyltransferase alpha (AGPAT1)
4. PA(10:0/15:0) + Water => DG(10:0/15:0/0:0) + Phosphate; enzyme: Phosphatidate phosphatase LPIN1 (LPIN1)
5. DG(10:0/15:0/0:0) + Docosanoyl-CoA => Coenzyme A + TG(10:0/15:0/22:0); enzyme: Diacylglycerol O-acyltransferase 1 (DGAT1)

## Linked pathways
Glycolysis via Dihydroxyacetone phosphate

## Proteins
Glycerol-3-phosphate acyltransferase 1, mitochondrial (GPAM, Q9HCL2); Glycerol-3-phosphate dehydrogenase [NAD(+)], cytoplasmic (GPD1, P21695); 1-acyl-sn-glycerol-3-phosphate acyltransferase alpha (AGPAT1, Q99943); Diacylglycerol O-acyltransferase 1 (DGAT1, O75907); Phosphatidate phosphatase LPIN1 (LPIN1, Q14693)

## Metabolites
Coenzyme A; DG(10:0/15:0/0:0); Decanoyl-CoA; Dihydroxyacetone phosphate; Docosanoyl-CoA; Glycerol 3-phosphate; Hydrogen Ion; LPA(10:0/0:0); NAD; NADH; PA(10:0/15:0); Pentadecanoyl-CoA; Phosphate; TG(10:0/15:0/22:0); Water

## References
PMID 18238778, PMID 21873652, PMID 16214399, PMID 8944226, PMID 24549054, PMID 7772607, PMID 14702039, PMID 17974005